Path2Models BMID000000141582: Retinol metabolism
Organism: Polaromonas naphthalenivorans (strain CJ2)
3 reactions and 5 genes.
The model assigns no subsystems; reactions are grouped by the KEGG pathway of their KEGG reaction, so a group may be only a fragment of its pathway. Arrows are two-way because the pipeline did not curate directions.

1. retinol:NAD+ oxidoreductase (MNXR4592_i), EC 1.1.1.1, 1.1.1.105
   H(+) + NADH(2-) + retinal <=> all-trans-retinol + NAD(+)  (intracellular)
   Genes: Pnap_1230 or Pnap_1291 or Pnap_2299
   KEGG R02124

2. retinol: NADP+ oxidoreductase (MNXR4593_i), EC 1.1.1.-, 1.1.1.105, 1.1.1.300
   H(+) + retinal + NADPH <=> all-trans-retinol + NADP(+)  (intracellular)
   Genes: Pnap_1230 or Pnap_1291 or Pnap_2299
   KEGG R08379

3. retinyl-palmitate palmitohydrolase (MNXR6164_i), EC 3.1.1.-, 3.1.1.1, 3.1.1.13, 3.1.1.21, 3.1.1.3, 3.1.1.64
   H2O + all-trans-retinyl palmitate <=> H(+) + palmitate + all-trans-retinol  (intracellular)
   Genes: MetaCyc_GJ8X_1326_MONOMER or MetaCyc_GJ8X_1248_MONOMER
   KEGG R02368